# Cardiolipin Biosynthesis CL(16:0/18:4(6Z,9Z,12Z,15Z)/22:6(4Z,7Z,10Z,13Z,16Z,19Z)/18:4(6Z,9Z,12Z,15Z)) (SMP0706360)

Organism: Rattus norvegicus
Category: Metabolite Pathway / Metabolic

## Summary
Cardiolipin (CL) is an important component of the inner mitochondrial membrane where it constitutes about 20% of the total lipid composition. It is essential for the optimal function of numerous enzymes that are involved in mitochondrial energy metabolism (Wikipedia). Cardiolipin biosynthesis occurs mainly in the mitochondria, but there also exists an alternative synthesis route for CDP-diacylglycerol that takes place in the endoplasmic reticulum. This second route may supplement this pathway. All membrane-localized enzymes are coloured dark green in the image. First, dihydroxyacetone phosphate (or glycerone phosphate) from glycolysis is used by the cytosolic enzyme glycerol-3-phosphate dehydrogenase [NAD(+)] to synthesize sn-glycerol 3-phosphate. Second, the mitochondrial outer membrane enzyme glycerol-3-phosphate acyltransferase esterifies an acyl-group to the sn-1 position of sn-glycerol 3-phosphate to form 1-acyl-sn-glycerol 3-phosphate (lysophosphatidic acid or LPA). Third, the enzyme 1-acyl-sn-glycerol-3-phosphate acyltransferase converts LPA into phosphatidic acid (PA or 1,2-diacyl-sn-glycerol 3-phosphate) by esterifying an acyl-group to the sn-2 position of the glycerol backbone. PA is then transferred to the inner mitochondrial membrane to continue cardiolipin synthesis. Fourth, magnesium-dependent phosphatidate cytidylyltransferase catalyzes the conversion of PA into CDP-diacylglycerol. Fifth, CDP-diacylglycerol--glycerol-3-phosphate 3-phosphatidyltransferase synthesizes phosphatidylglycerophosphate (PGP). Sixth, phosphatidylglycerophosphatase and protein-tyrosine phosphatase dephosphorylates PGP to form phosphatidylglycerol (PG). Last, cardiolipin synthase catalyzes the synthesis of cardiolipin by transferring a phosphatidyl group from a second CDP-diacylglycerol to PG. It requires a divalent metal cation cofactor.

## References
PMID 15057822, PMID 22673903, PMID 15489334, PMID 15632090